BbovisT2Bo (maureencarey/paradigm): Pyrimidine metabolism
Organism: an organism or community that the file does not name
3 reactions and 3 genes.
The model file names no subsystems; reactions are grouped by the subsystem or pathway that their identifiers have in BiGG, VMH, KEGG or MetaCyc, so a group may be only a fragment of its pathway.

- H2O + UTP → H+ + Phosphate + UDP in the cytosol. Nucleoside-triphosphatase (UTP) (EC 3.6.1.39, 3.6.1.5, 3.6.1.15), encoded by BBOV_III001450-t26_1-p1.
- H+ + IDP + Phosphoenolpyruvate → ITP + Pyruvate in the cytosol. Pyruvate kinase(5) (EC 2.7.1.40), encoded by BBOV_III010130-t26_1-p1.
- L-Aspartate + Carbamoyl phosphate → N-Carbamoyl-L-aspartate + Phosphate in the cytosol. Aspartate carbamoyltransferase, cytosol (EC 2.1.3.2), encoded by BBOV_I003660-t26_1-p1.